Reactions with no subsystem in Escherichia coli K-12
Subsystem of Escherichia_coli_K12_SEED_model (Dordt-Statistics-Research/Bacterial-Code), a genome-scale metabolic model of Escherichia coli K-12. It holds 41 reactions and 34 genes.

1. CustomReaction
   p-Cresol =>  (cytosol_0)
   Genes: unknown gene

2. CustomReaction
   Aminoacetaldehyde =>  (cytosol_0)
   Genes: unknown gene

3. CustomReaction
   (2R,4S)-2-methyl-2,3,3,4-tetrahydroxytetrahydrofuran =>  (cytosol_0)
   Genes: unknown gene

4. CustomReaction
   Oxamate =>  (cytosol_0)
   Genes: unknown gene

5. CustomReaction
   7,8-Dihydroneopterin 3'-triphosphate + H2O => Acetaldehyde + cph4 + Triphosphate + H+  (cytosol_0)
   Genes: fig|83333.1.peg.2721

6. CustomReaction
   cph4 + H+ => NH3 + cdg  (cytosol_0)
   Genes: unknown gene

7. CustomReaction
   NH3 + cdg + ATP => H2O + H+ + 7-Cyano-7-deazaguanine + Phosphate + ADP  (cytosol_0)
   Genes: fig|83333.1.peg.441

8. queuine NADP oxidoreductase, EC 1.7.1.13
   2 NADPH + 3 H+ + 7-Cyano-7-deazaguanine => 2 NADP + Base Q  (cytosol_0)
   Genes: fig|83333.1.peg.2750

9. CustomReaction
   H2O + GTP => PPi + cpmp  (cytosol_0)
   Genes: fig|83333.1.peg.767 and fig|83333.1.peg.769

10. CustomReaction
   2 MoaD Protein with thiocarboxylate + Cu2+ + cpmp => 2 MoaD Protein with carboxylate + Molybdopterin + 5 H+  (cytosol_0)
   Genes: fig|83333.1.peg.770 and fig|83333.1.peg.771

11. CustomReaction
   2 GSH + protein disulfide isomerase II (oxidized) => protein disulfide isomerase II (reduced) + Oxidized glutathione  (periplasm)
   Genes: fig|83333.1.peg.2845

12. DsbD reductase
   fused thiol:disulfide interchange protein (oxidized) + trdrd => trdox + fused thiol:disulfide interchange protein (reduced)  (cytosol_0)
   Genes: (fig|83333.1.peg.4047 and fig|83333.1.peg.2553) or (fig|83333.1.peg.4047 and fig|83333.1.peg.3709)

13. CustomReaction
   2 GSH + periplasmic disulfide isomerase/thiol-disulphide oxidase (oxidized) => periplasmic disulfide isomerase/thiol-disulphide oxidase (reduced) + Oxidized glutathione  (periplasm)
   Genes: fig|83333.1.peg.605

14. CustomReaction
   4-Oxobutanoate + NADH + H+ <=> NAD + ghb  (cytosol_0)
   Genes: fig|83333.1.peg.3802

15. glutaredoxin reductase, EC 1.8.4.2
   glutaredoxin (oxidized) + 2 GSH => Oxidized glutathione + glutaredoxin (reduced)  (cytosol_0)
   Genes: fig|83333.1.peg.1049 or fig|83333.1.peg.3546 or fig|83333.1.peg.1640 or fig|83333.1.peg.835

16. CustomReaction
   4 H+ + iscu-4fe4s => iscu + [4Fe-4S] iron-sulfur cluster  (cytosol_0)
   Genes: fig|83333.1.peg.2498 and fig|83333.1.peg.2499

17. E. coli biomass objective function (iJO1366) - core - with 53.95 GAM estimate
   48.6015 H2O [cytosol_0] + 0.000223 Siroheme [cytosol_0] + 0.000223 2-Octaprenyl-6-hydroxyphenol [cytosol_0] + 0.026166 dATP [cytosol_0] + 0.137896 L-Tyrosine [cytosol_0] + 0.027017 dCTP [cytosol_0] + 0.26316 L-Glutamine [cytosol_0] + 0.612638 Glycine [cytosol_0] + 0.000691 Mn2+ [cytosol_0] + 0.253687 L-Threonine [cytosol_0] + 0.000223 Riboflavin [cytosol_0] + 0.000447 NADP [cytosol_0] + 0.000323 Ni2+ [cytosol_0] + 7e-06 Molybdate [cytosol_0] + 0.343161 L-Lysine [cytosol_0] + 0.26316 L-Glutamate [cytosol_0] + 0.005205 Ca2+ [cytosol_0] + 0.006715 Fe2+ [cytosol_0] + 2.6e-05 [2Fe-2S] iron-sulfur cluster [cytosol_0] + 0.221055 L-Proline [cytosol_0] + 0.290529 L-Isoleucine [cytosol_0] + 0.241055 L-Aspartate [cytosol_0] + 0.423162 L-Valine [cytosol_0] + 0.008675 Mg [cytosol_0] + 0.054154 phosphatidylethanolamine dihexadec-9enoyl [cytosol_0] + 0.027017 dGTP [cytosol_0] + 0.09158 L-Cysteine [cytosol_0] + 0.000223 TPP [cytosol_0] + 0.094738 L-Histidine [cytosol_0] + 0.001831 NAD [cytosol_0] + 0.019456 kdo2-lipid iva [extracellular space] + 0.004338 Sulfate [cytosol_0] + 0.000223 10-Formyltetrahydrofolate [cytosol_0] + 0.215096 GTP [cytosol_0] + 0.513689 L-Alanine [cytosol_0] + 5.5e-05 Bactoprenyl diphosphate [cytosol_0] + 2e-06 BIOT [cytosol_0] + 0.144104 UTP [cytosol_0] + 0.000341 Zn2+ [cytosol_0] + 0.000223 FAD [cytosol_0] + 0.295792 L-Arginine [cytosol_0] + 0.153686 L-Methionine [cytosol_0] + 0.013013 NH3 [cytosol_0] + 0.000709 Cu2+ [cytosol_0] + 0.02106 phosphatidylethanolamine dihexadec-9enoyl [periplasm] + 0.215792 L-Serine [cytosol_0] + 0.007808 fe3 [cytosol_0] + 0.000223 5-10-Methylenetetrahydrofolate [cytosol_0] + 0.000223 Heme [cytosol_0] + 0.195193 K+ [cytosol_0] + 0.450531 L-Leucine [cytosol_0] + 0.00026 [4Fe-4S] iron-sulfur cluster [cytosol_0] + 0.000223 Tetrahydrofolate [cytosol_0] + 0.056843 L-Tryptophan [cytosol_0] + 0.241055 L-Asparagine [cytosol_0] + 0.000576 CoA [cytosol_0] + 54.1248 ATP [cytosol_0] + 0.045946 phosphatidylethanolamine dihexadecanoyl [periplasm] + 0.026166 TTP [cytosol_0] + 0.133508 CTP [cytosol_0] + 0.005205 Cl- [cytosol_0] + 0.013894 two disacharide linked murein units, pentapeptide crosslinked tetrapeptide (A2pm->D-ala) (middle of chain) [periplasm] + 0.000223 S-Adenosyl-L-methionine [cytosol_0] + 2.5e-05 Co2+ [cytosol_0] + 0.185265 L-Phenylalanine [cytosol_0] + 0.000122 Bis-molybdopterin guanine dinucleotide [cytosol_0] + 0.017868 phosphatidylethanolamine dihexadecanoyl [cytosol_0] + 0.000223 Pyridoxal phosphate [cytosol_0] => 53.95 H+ [cytosol_0] + Biomass [cytosol_0] + 53.95 ADP [cytosol_0] + 53.9457 Phosphate [cytosol_0] + 0.773903 PPi [cytosol_0]
   Genes: unknown gene

18. E. coli biomass objective function (iJO1366) - WT - with 53.95 GAM estimate
   0.00229 cardiolipin tetrahexadec-9-enoyl [periplasm] + 48.7529 H2O [cytosol_0] + 3e-06 Lipoate (protein bound) [cytosol_0] + 0.000223 Ubiquinol-8 [cytosol_0] + 0.000223 Siroheme [cytosol_0] + 0.006744 Spermidine [cytosol_0] + 0.000605 two disacharide linked murein units, tripeptide crosslinked tetrapeptide (A2pm->D-ala) (middle of chain) [periplasm] + 0.024805 dATP [cytosol_0] + 0.133993 L-Tyrosine [cytosol_0] + 0.004892 Phosphatidylglycerol dihexadecanoyl [periplasm] + 0.025612 dCTP [cytosol_0] + 0.255712 L-Glutamine [cytosol_0] + 4.5e-05 NADH [cytosol_0] + 0.003805 Phosphatidylglycerol dihexadec-9-enoyl [periplasm] + 0.595297 Glycine [cytosol_0] + 0.000658 Mn2+ [cytosol_0] + 0.246506 L-Threonine [cytosol_0] + 0.000223 Riboflavin [cytosol_0] + 0.000112 NADP [cytosol_0] + 0.000307 Ni2+ [cytosol_0] + 7e-06 Molybdate [cytosol_0] + 0.333448 L-Lysine [cytosol_0] + 0.255712 L-Glutamate [cytosol_0] + 0.000223 2-Demethylmenaquinol 8 [cytosol_0] + 0.004952 Ca2+ [cytosol_0] + 0.006388 Fe2+ [cytosol_0] + 0.005707 Phosphatidylglycerol dihexadecanoyl [cytosol_0] + 2.5e-05 [2Fe-2S] iron-sulfur cluster [cytosol_0] + 0.214798 L-Proline [cytosol_0] + 0.03327 Putrescine [cytosol_0] + 0.282306 L-Isoleucine [cytosol_0] + 0.234232 L-Aspartate [cytosol_0] + 0.411184 L-Valine [cytosol_0] + 0.008253 Mg [cytosol_0] + 0.154187 Glycogen [cytosol_0] + 0.000223 Chorismate [cytosol_0] + 0.000223 Enterobactin [cytosol_0] + 0.009618 phosphatidylethanolamine dihexadec-9enoyl [cytosol_0] + 0.025612 dGTP [cytosol_0] + 0.088988 L-Cysteine [cytosol_0] + 0.000223 TPP [cytosol_0] + 0.002944 cardiolipin tetrahexadecanoyl [periplasm] + 0.092056 L-Histidine [cytosol_0] + 0.004439 Phosphatidylglycerol dihexadec-9-enoyl [cytosol_0] + 0.001787 NAD [cytosol_0] + 0.004126 Sulfate [cytosol_0] + 0.209121 GTP [cytosol_0] + 0.000223 10-Formyltetrahydrofolate [cytosol_0] + 3.1e-05 Malonyl-CoA [cytosol_0] + 5.5e-05 Bactoprenyl diphosphate [cytosol_0] + 0.499149 L-Alanine [cytosol_0] + 0.005448 two disacharide linked murein units, tetrapeptide corsslinked tetrapeptide (A2pm->D-ala) (middle of chain) [periplasm] + 0.000324 Zn2+ [cytosol_0] + 0.140101 UTP [cytosol_0] + 2e-06 BIOT [cytosol_0] + 0.000223 GSH [cytosol_0] + 0.000223 FAD [cytosol_0] + 0.000223 Menaquinol 8 [cytosol_0] + 0.28742 L-Arginine [cytosol_0] + 7e-06 Molybdopterin cytosine dinucleotide [cytosol_0] + 0.149336 L-Methionine [cytosol_0] + 0.012379 NH3 [cytosol_0] + 0.008151 core oligosaccharide lipid A [extracellular space] + 0.000674 Cu2+ [cytosol_0] + 0.024732 phosphatidylethanolamine dihexadec-9enoyl [periplasm] + 0.209684 L-Serine [cytosol_0] + 0.007428 fe3 [cytosol_0] + 0.000223 Heme [cytosol_0] + 0.000223 5-10-Methylenetetrahydrofolate [cytosol_0] + 0.001961 Phosphatidylglycerol dioctadec-11-enoyl [periplasm] + 0.005381 two linked disacharide tetrapeptide murein units (uncrosslinked, middle of chain) [periplasm] + 0.18569 K+ [cytosol_0] + 0.437778 L-Leucine [cytosol_0] + 0.00118 cardiolipin tetraoctadec-11-enoyl [periplasm] + 0.000248 [4Fe-4S] iron-sulfur cluster [cytosol_0] + 0.055234 L-Tryptophan [cytosol_0] + 0.000223 Tetrahydrofolate [cytosol_0] + 0.002288 Phosphatidylglycerol dioctadec-11-enoyl [cytosol_0] + 0.234232 L-Asparagine [cytosol_0] + 0.012747 phosphatidylethanolamine dioctadec-11-enoyl [periplasm] + 0.000168 CoA [cytosol_0] + 0.000223 Calomide [cytosol_0] + 54.12 ATP [cytosol_0] + 0.000223 5-Methyltetrahydrofolate [cytosol_0] + 0.000673 three disacharide linked murein units (tetrapeptide crosslinked tetrapeptide (A2pm->D-ala) & tetrapeptide corsslinked tetrapeptide (A2pm->D-ala)) (middle of chain) [periplasm] + 0.000335 NADPH [cytosol_0] + 7e-06 Molybdopterin guanine dinucleotide [cytosol_0] + 0.031798 phosphatidylethanolamine dihexadecanoyl [periplasm] + 9.8e-05 Succinyl-CoA [cytosol_0] + 0.001345 two linked disacharide tripeptide murein units (uncrosslinked, middle of chain) [periplasm] + 0.024805 TTP [cytosol_0] + 0.000223 hemeO [cytosol_0] + 0.129799 CTP [cytosol_0] + 0.004952 Cl- [cytosol_0] + 0.000223 S-Adenosyl-L-methionine [cytosol_0] + 0.000279 Acetyl-CoA [cytosol_0] + 0.180021 L-Phenylalanine [cytosol_0] + 2.4e-05 Co2+ [cytosol_0] + 0.000116 Bis-molybdopterin guanine dinucleotide [cytosol_0] + 0.012366 phosphatidylethanolamine dihexadecanoyl [cytosol_0] + 0.004957 phosphatidylethanolamine dioctadec-11-enoyl [cytosol_0] + 0.000223 Pyridoxal phosphate [cytosol_0] => 53.95 H+ [cytosol_0] + Biomass [cytosol_0] + 53.95 ADP [cytosol_0] + 53.9459 Phosphate [cytosol_0] + 0.749831 PPi [cytosol_0]

19. CustomReaction
   iscu + [2Fe-1S] desulfurated iron-sulfur cluster + IscS with bound sulfur => iscu-2fe2s + 4 H+ + iscs  (cytosol_0)
   Genes: fig|83333.1.peg.2500 and fig|83333.1.peg.2499

20. CustomReaction
   L-Cysteine + iscs => IscS with bound sulfur + L-Alanine  (cytosol_0)
   Genes: fig|83333.1.peg.2500

21. CustomReaction
   2 Fe2+ + 2 IscS with bound sulfur + FADH2 + iscu => 6 H+ + 2 iscs + FAD + iscu-2fe2s  (cytosol_0)
   Genes: fig|83333.1.peg.3732 and fig|83333.1.peg.2500 and fig|83333.1.peg.2499

22. CustomReaction
   iscu-2fe2s + 2 Fe2+ + 2 IscS with bound sulfur + FADH2 => FAD + 6 H+ + iscu-2fe2s2 + 2 iscs  (cytosol_0)
   Genes: fig|83333.1.peg.3732 and fig|83333.1.peg.2500 and fig|83333.1.peg.2499

23. CustomReaction
   iscu-2fe2s + 4 H+ => iscu + [2Fe-2S] iron-sulfur cluster  (cytosol_0)
   Genes: fig|83333.1.peg.2498 and fig|83333.1.peg.2499

24. CustomReaction
   NADH + IscS with bound sulfur + MoaD Protein with bound AMP => NAD + MoaD Protein with thiocarboxylate + AMP + iscs  (cytosol_0)
   Genes: fig|83333.1.peg.2500 and fig|83333.1.peg.770

25. CustomReaction
   IscS with bound sulfur + Dehydroglycine + ATP + NADPH + H+ + 1-deoxy-D-xylulose5-phosphate => AMP + 2 H2O + PPi + iscs + NADP + 4-Methyl-5--2-phosphoethyl-thiazole + CO2  (cytosol_0)
   Genes: fig|83333.1.peg.2500 and fig|83333.1.peg.3905 and fig|83333.1.peg.3902 and fig|83333.1.peg.420 and unknown gene

26. L Lactate dehydrogenase ubiquinone, EC 1.1.2.3
   L-Lactate + Ubiquinone-8 => Pyruvate + Ubiquinol-8  (cytosol_0)
   Genes: fig|83333.1.peg.3541 or (fig|83333.1.peg.303 and fig|83333.1.peg.304 and fig|83333.1.peg.305)

27. L Lactate dehydrogenase menaquinone, EC 1.1.2.3
   L-Lactate + Menaquinone 8 => Pyruvate + Menaquinol 8  (cytosol_0)
   Genes: fig|83333.1.peg.3541 or (fig|83333.1.peg.303 and fig|83333.1.peg.304 and fig|83333.1.peg.305)

28. CustomReaction
   Molybdate + 2 H+ + Adenylated molybdopterin => moco + AMP + H2O + Cu2+  (cytosol_0)
   Genes: fig|83333.1.peg.813

29. CustomReaction
   moco + Adenylated molybdopterin => AMP + Cu2+ + Bis-molybdenum cofactor  (cytosol_0)
   Genes: fig|83333.1.peg.813

30. CustomReaction
   moco + H+ + CTP => Molybdopterin cytosine dinucleotide + PPi  (cytosol_0)
   Genes: fig|83333.1.peg.2829

31. CustomReaction
   moco + H+ + GTP => PPi + Molybdopterin guanine dinucleotide  (cytosol_0)
   Genes: fig|83333.1.peg.3778 or (fig|83333.1.peg.3778 and fig|83333.1.peg.3777)

32. CustomReaction
   H2O + Phosphonate => H2 + Phosphate  (periplasm)
   Genes: fig|83333.1.peg.380

33. CustomReaction, EC 1.15.1.1
   2 H+ + 2 O2- => H2O2 + O2  (periplasm)
   Genes: fig|83333.1.peg.1632

34. CustomReaction
   2 H+ + Adenylated molybdopterin + tungstate => AMP + H2O + Cu2+ + wco  (cytosol_0)
   Genes: fig|83333.1.peg.813

35. CustomReaction
   wco + Adenylated molybdopterin => AMP + Cu2+ + bwco  (cytosol_0)
   Genes: fig|83333.1.peg.813

36. CustomReaction
   H+ + GTP + bwco => Tungsten bispterin cofactor mono-guanine dinucleotide + PPi  (cytosol_0)
   Genes: fig|83333.1.peg.3778 or (fig|83333.1.peg.3778 and fig|83333.1.peg.3777)

37. EX H
   H+ <=> H_b  (extracellular space)

38. EX_chtbs_e0
   N,N'-diacetylchitobiose <=> CustomCompound_b  (extracellular space)

39. EX_colipap_e0
   Core oligosaccharide lipid A diphosphate <=> CustomCompound_b  (extracellular space)

40. EX_cu_e0
   Cu+ <=> CustomCompound_b  (extracellular space)

41. EX NO
   NO <=> NO_b  (extracellular space)